N-glycan degradation in Lactobacillus paracasei LC2W
Subsystem of AGORA2 Lactobacillus paracasei LC2W, a genome-scale metabolic model of Lactobacillus paracasei LC2W, version 2.01. It holds 5 reactions and 7 genes.
Reactions are grouped by the subsystem they have in other AGORA2 strains.

1. CMP-N-acetylneuraminate:alpha-N-acetylneuraminyl-2,3-beta-D-galactoside alpha-2,8-N-acetylneuraminyltransferase (ANANBGANANT)
   CMP-N-acetyl-beta-neuraminate(2-) + alpha-N-acetylneuraminosyl-(2->3)-beta-D-galactosyl-(1->4)-beta-D-glucosylceramide(1-) <=> CMP + GD3 + H+  (cytoplasm)
   Genes: LC2W_RS08765

2. CMP-N-acetylneuraminate:alpha-N-acetylneuraminyl-2,3-beta-D-galactoside alpha-2,8-N-acetylneuraminyltransferase (ANANGAANT)
   alpha-N-Acetylneuraminyl-2,3-beta-D-galactosyl-R + CMP-N-acetyl-beta-neuraminate(2-) <=> alpha-N-Acetylneuraminyl-2,8-alpha-N-acetylneuraminyl-2,3-beta-D- galactosyl-R + CMP + H+  (cytoplasm)
   Genes: LC2W_RS08765

3. Acylneuraminyl hydrolase (ANH)
   N-acetylneuraminate + GT1b <=> GQ1 + H2O  (cytoplasm)
   Genes: LC2W_RS02540 or WP_003593085.1 or LC2W_RS03780 or LC2W_RS13565

4. Acylneuraminyl hydrolase (ANMNLH)
   N-acetylneuraminate + D-galactosyl-N-acylsphingosine + H+ <=> N-Acetylneuraminyl-Galactosylceramide + H2O  (cytoplasm)
   Genes: LC2W_RS13565 or LC2W_RS03780 or LC2W_RS02540 or WP_003593085.1

5. D-Galactosyl-N-acetyl-D-galactosaminyl-(N-acetylneuraminyl)-D- galactosyl-D-glucosylceramide galactohydrolase (GAGDGGCGH)
   ganglioside GM1 + H2O <=> N-Acetyl-D-galactosaminyl-1,4-beta-N-acetylneuraminyl-2,3-alpha-D- galactosyl-1,4-beta-D-glucosylceramide + D-Galactose  (cytoplasm)
   Genes: WP_012490885.1 or LC2W_RS01445

Genes: LC2W_RS08765, LC2W_RS02540, WP_003593085.1, LC2W_RS03780, LC2W_RS13565, WP_012490885.1, LC2W_RS01445